A KEGG organism pathway
Organism: Pseudomonas gorinensis (Prokaryotes > Bacteria > other Gammaproteobacteria > Pseudomonas)
Projected from a reference pathway through KEGG orthologs, so not all of it need apply to this organism.
Only part of this genome's gene assignments is listed here.

[Reaction sequence 1]
(1) 3,4-Dihydroxyphenylacetate => 2-Hydroxy-5-carboxymethylmuconate semialdehyde. 3,4-Dihydroxyphenylacetate + Oxygen <=> 2-Hydroxy-5-carboxymethylmuconate semialdehyde (R03303, EC 1.13.11.15). Catalysed by 3,4-dihydroxyphenylacetate 2,3-dioxygenase: U771_17290.
(2) 2-Hydroxy-5-carboxymethylmuconate semialdehyde => 5-Carboxymethyl-2-hydroxymuconate. 2-Hydroxy-5-carboxymethylmuconate semialdehyde + NAD+ + H2O <=> 5-Carboxymethyl-2-hydroxymuconate + NADH + H+ (R04418, EC 1.2.1.60). Catalysed by 5-carboxymethyl-2-hydroxymuconic-semialdehyde dehydrogenase: U771_17285.
(3) 5-Carboxymethyl-2-hydroxymuconate <=> 5-Carboxy-2-oxohept-3-enedioate (R04379, EC 5.3.3.10). Catalysed by 5-carboxymethyl-2-hydroxymuconate isomerase: U771_08620, U771_17295.
(4) 5-Carboxy-2-oxohept-3-enedioate => 2-Hydroxyhepta-2,4-dienedioate. 5-Carboxy-2-oxohept-3-enedioate <=> 2-Hydroxyhepta-2,4-dienedioate + CO2 (R04380, EC 4.1.1.68). Catalysed by 5-oxopent-3-ene-1,2,5-tricarboxylate decarboxylase / 2-hydroxyhepta-2,4-diene-1,7-dioate isomerase: U771_17275, U771_17280.
(5) 2-Hydroxyhepta-2,4-dienedioate => 2-Oxohept-3-enedioate. 2-Oxohept-3-enedioate <=> 2-Hydroxyhepta-2,4-dienedioate (R04134, EC 5.3.3.-). Catalysed by 5-oxopent-3-ene-1,2,5-tricarboxylate decarboxylase / 2-hydroxyhepta-2,4-diene-1,7-dioate isomerase: U771_17275, U771_17280.

[Further reactions]
2-Hydroxymuconate <=> gamma-Oxalocrotonate (R03966, EC 5.3.2.6). Catalysed by 4-oxalocrotonate tautomerase: U771_16140.
2-Hydroxy-2,4-pentadienoate => 4-Hydroxy-2-oxopentanoate. 2-Hydroxy-2,4-pentadienoate + H2O <=> 4-Hydroxy-2-oxopentanoate (R02601, EC 4.2.1.80). Catalysed by 2-keto-4-pentenoate hydratase: U771_16370.
2-Hydroxy-5-methyl-cis,cis-muconate <=> 2-Oxo-5-methyl-cis-muconate (R05389, EC 5.3.2.6). Catalysed by 4-oxalocrotonate tautomerase: U771_16140.
trans-Cinnamate => cis-3-(3-Carboxyethenyl)-3,5-cyclohexadiene-1,2-diol. trans-Cinnamate + Oxygen + NADH + H+ <=> cis-3-(3-Carboxyethenyl)-3,5-cyclohexadiene-1,2-diol + NAD+ (R06783, EC 1.14.12.19). Catalysed by 3-phenylpropionate/trans-cinnamate dioxygenase ferredoxin reductase component: U771_12630; 3-phenylpropionate/trans-cinnamate dioxygenase ferredoxin component: U771_12625.
trans-3-Hydroxycinnamate => trans-2,3-Dihydroxycinnamate. trans-3-Hydroxycinnamate + Oxygen + NADH + H+ <=> trans-2,3-Dihydroxycinnamate + H2O + NAD+ (R06787, EC 1.14.13.127). Catalysed by 3-(3-hydroxy-phenyl)propionate hydroxylase: U771_16375, U771_21540.
p-Tolualdehyde => Toluate. p-Tolualdehyde + NADP+ + H2O <=> Toluate + NADPH + H+ (R05289, EC 1.2.1.28). Catalysed by benzaldehyde dehydrogenase (NAD): U771_11735.
2-Methylbenzaldehyde => o-Toluate. 2-Methylbenzaldehyde + NADP+ + H2O <=> o-Toluate + NADPH + H+ (R05663, EC 1.2.1.28). Catalysed by benzaldehyde dehydrogenase (NAD): U771_11735.
3-Methylbenzaldehyde => m-Methylbenzoate. 3-Methylbenzaldehyde + NADP+ + H2O <=> m-Methylbenzoate + NADPH + H+ (R05664, EC 1.2.1.28). Catalysed by benzaldehyde dehydrogenase (NAD): U771_11735.
2-Oxo-2,3-dihydrofuran-5-acetate => 3-Oxoadipate. 2-Oxo-2,3-dihydrofuran-5-acetate + H2O <=> 3-Oxoadipate (R02991, EC 3.1.1.24). Catalysed by 3-oxoadipate enol-lactonase: U771_08020, U771_23610.
Benzaldehyde => Benzoate. Benzaldehyde + NAD+ + H2O <=> Benzoate + NADH + H+ (R01419, EC 1.2.1.28). Catalysed by benzaldehyde dehydrogenase (NAD): U771_11735.
3,4-Dihydroxybenzoate => 3-Carboxy-cis,cis-muconate. 3,4-Dihydroxybenzoate + Oxygen <=> 3-Carboxy-cis,cis-muconate (R01631, EC 1.13.11.3). Catalysed by protocatechuate 3,4-dioxygenase, alpha subunit: U771_08005, U771_10460; protocatechuate 3,4-dioxygenase, beta subunit: U771_08000, U771_10455.
3-Carboxy-cis,cis-muconate => 2-Carboxy-2,5-dihydro-5-oxofuran-2-acetate. 2-Carboxy-2,5-dihydro-5-oxofuran-2-acetate <=> 3-Carboxy-cis,cis-muconate (R03307, EC 5.5.1.2). Catalysed by 3-carboxy-cis,cis-muconate cycloisomerase: U771_08015.
2-Carboxy-2,5-dihydro-5-oxofuran-2-acetate => 2-Oxo-2,3-dihydrofuran-5-acetate. 2-Carboxy-2,5-dihydro-5-oxofuran-2-acetate <=> 2-Oxo-2,3-dihydrofuran-5-acetate + CO2 (R03470, EC 4.1.1.44). Catalysed by 4-carboxymuconolactone decarboxylase: U771_05495, U771_08025, U771_12210, U771_20200.
4-Hydroxybenzoate => 3,4-Dihydroxybenzoate. 4-Hydroxybenzoate + Oxygen + NADPH + H+ <=> 3,4-Dihydroxybenzoate + NADP+ + H2O (R01298, EC 1.14.13.2). Catalysed by p-hydroxybenzoate 3-monooxygenase: U771_08675.
3-Hydroxybenzaldehyde => 3-Hydroxybenzoate. 3-Hydroxybenzaldehyde + NAD+ + H2O <=> 3-Hydroxybenzoate + NADH + H+ (R07667, EC 1.2.1.28). Catalysed by benzaldehyde dehydrogenase (NAD): U771_11735.
Salicylate => Catechol. Salicylate + Oxygen + NADH + H+ <=> Catechol + CO2 + NAD+ + H2O (R00818, EC 1.14.13.1). Catalysed by salicylate hydroxylase: U771_15980.
Phenol => 4-Hydroxybenzoate. 4-Hydroxybenzoate <=> Phenol + CO2 (R01238, EC 4.1.1.61). Catalysed by flavin prenyltransferase: U771_27970.
epsilon-Caprolactone => 6-Hydroxyhexanoic acid. epsilon-Caprolactone + H2O <=> 6-Hydroxyhexanoic acid (R03751, EC 3.1.1.17). Catalysed by gluconolactonase: U771_18480.
1-Hydroxy-2-naphthoate => Naphthalene-1,2-diol. 1-Hydroxy-2-naphthoate + NADH + H+ + Oxygen <=> Naphthalene-1,2-diol + CO2 + NAD+ + H2O (R05632, EC 1.14.13.1). Catalysed by salicylate hydroxylase: U771_15980.
3-(3-Hydroxyphenyl)propanoic acid => 3-(2,3-Dihydroxyphenyl)propanoate. 3-(3-Hydroxyphenyl)propanoic acid + Oxygen + NADH + H+ <=> 3-(2,3-Dihydroxyphenyl)propanoate + H2O + NAD+ (R06786, EC 1.14.13.127). Catalysed by 3-(3-hydroxy-phenyl)propionate hydroxylase: U771_16375, U771_21540.
Phenylpropanoate => cis-3-(Carboxy-ethyl)-3,5-cyclo-hexadiene-1,2-diol. Phenylpropanoate + Oxygen + NADH + H+ <=> cis-3-(Carboxy-ethyl)-3,5-cyclo-hexadiene-1,2-diol + NAD+ (R06782, EC 1.14.12.19). Catalysed by 3-phenylpropionate/trans-cinnamate dioxygenase ferredoxin reductase component: U771_12630; 3-phenylpropionate/trans-cinnamate dioxygenase ferredoxin component: U771_12625.
3-Methylsalicylate => 2,3-Dihydroxytoluene. 3-Methylsalicylate + Oxygen + NADH + H+ <=> 2,3-Dihydroxytoluene + NAD+ + CO2 + H2O (R06915, EC 1.14.13.1). Catalysed by salicylate hydroxylase: U771_15980.
1-Hydroxymethylnaphthalene => 1-Naphthaldehyde. 1-Hydroxymethylnaphthalene + NAD+ <=> 1-Naphthaldehyde + NADH + H+ (R06917, EC 1.1.1.1). Catalysed by S-(hydroxymethyl)glutathione dehydrogenase / alcohol dehydrogenase: U771_07625; alcohol dehydrogenase, propanol-preferring: U771_16620, U771_16690; alcohol dehydrogenase: U771_08195.
(2-Naphthyl)methanol => 2-Naphthaldehyde. (2-Naphthyl)methanol + NAD+ <=> 2-Naphthaldehyde + NADH + H+ (R06927, EC 1.1.1.1). Catalysed by S-(hydroxymethyl)glutathione dehydrogenase / alcohol dehydrogenase: U771_07625; alcohol dehydrogenase, propanol-preferring: U771_16620, U771_16690; alcohol dehydrogenase: U771_08195.

Name of this pathway: Degradation of aromatic compounds - Pseudomonas gorinensis
KEGG pathway psk01220
Class: Pathway map

Microorganisms are known to be capable of degrading diverse chemical substances including man-made chemicals in the environment that are mostly aromatic compounds. This diagram illustrates combination patterns of reaction modules for biodegradation of aromatic compounds, consisting of three main types of ring dihydroxylation modules, followed by meta- or ortho-cleavage modules, together with an optional preprocessing module for converting methyl group to carboxyl group on the aromatic ring.

[Modules complete in this genome]
Homoprotocatechuate degradation, homoprotocatechuate => 2-oxohept-3-enedioate (M00533)
